Post-synaptic neuron GSMM (SchroederLabWSU/ecMMU1868-TPS): Transport, extracellular (part 27 of 39)
Organism: Mus musculus
6163 reactions and 291 genes.

3919. Octadecanoate  n C180  transport in via uniport
   Octadecanoate (N-C18:0) [extracellular] + 164.472 prot_Q4LDG0 [cytoplasm] => Octadecanoate (N-C18:0) [cytoplasm]
   Genes: Slc27a5
   Rhea 39807, 39808; MetaNetX MNXR99109

3920. Octadecanoate  n C180  transport in via uniport (reversible)
   Octadecanoate (N-C18:0) [cytoplasm] + 164.472 prot_Q4LDG0 [cytoplasm] => Octadecanoate (N-C18:0) [extracellular]
   Genes: Slc27a5
   Rhea 39807, 39808; MetaNetX MNXR99109

3921. Fatty acid electroneutral transport
   Lignocerate [cytoplasm] + Sodium [cytoplasm] + 171.12 prot_Q4LDG0 [cytoplasm] => Lignocerate [extracellular] + Sodium [extracellular]
   Genes: Slc27a5
   MetaNetX MNXR99457

3922. Fatty acid electroneutral transport (reversible)
   Lignocerate [extracellular] + Sodium [extracellular] + 171.12 prot_Q4LDG0 [cytoplasm] => Lignocerate [cytoplasm] + Sodium [cytoplasm]
   Genes: Slc27a5
   MetaNetX MNXR99457

3923. Fatty acid electroneutral transport
   Lignocerate [cytoplasm] + Sodium [cytoplasm] + 8.13454 prot_O35488 [cytoplasm] => Lignocerate [extracellular] + Sodium [extracellular]
   Genes: Slc27a2
   MetaNetX MNXR99457

3924. Fatty acid electroneutral transport (reversible)
   Lignocerate [extracellular] + Sodium [extracellular] + 8.13454 prot_O35488 [cytoplasm] => Lignocerate [cytoplasm] + Sodium [cytoplasm]
   Genes: Slc27a2
   MetaNetX MNXR99457

3925. Fatty acid transport via diffusion (reversible)
   Lignocerate [cytoplasm] + 8.13454 prot_O35488 [cytoplasm] => Lignocerate [extracellular]
   Genes: Slc27a2
   MetaNetX MNXR101065

3926. Lignocerate Transport by FATP
   Adenosine Triphosphate [cytoplasm] + Coenzyme A [cytoplasm] + Lignocerate [extracellular] + 9.46053 prot_Q3TN26 [cytoplasm] => Adenosine Monophosphate [cytoplasm] + Diphosphate [cytoplasm] + Tetracosanoyl Coenzyme A [cytoplasm]
   Genes: Slc27a1

3927. Lignocerate Transport by FATP
   Adenosine Triphosphate [cytoplasm] + Coenzyme A [cytoplasm] + Lignocerate [extracellular] + 5.5421 prot_O35488 [cytoplasm] => Adenosine Monophosphate [cytoplasm] + Diphosphate [cytoplasm] + Tetracosanoyl Coenzyme A [cytoplasm]
   Genes: Slc27a2

3928. Fatty acid transport via diffusion
   Lignocerate [extracellular] + 8.13454 prot_O35488 [cytoplasm] => Lignocerate [cytoplasm]
   Genes: Slc27a2
   MetaNetX MNXR101065

3929. ATP-binding Cassette (ABC) TCDB:3.A.1.211.1
   Adenosine Triphosphate [cytoplasm] + Water [cytoplasm] + Lignocerate [cytoplasm] + 70.2293 prot_Q8BPY1 [cytoplasm] => Adenosine Diphosphate [cytoplasm] + Proton [cytoplasm] + Lignocerate [extracellular] + Orthophosphate [cytoplasm]
   Genes: Abca1
   MetaNetX MNXR105494

3930. Transport to Extracellular Space
   D-Fructose 1,6-Bisphosphate [cytoplasm] => D-Fructose 1,6-Bisphosphate [extracellular]

3931. Transport to Extracellular Space (reversible)
   D-Fructose 1,6-Bisphosphate [extracellular] => D-Fructose 1,6-Bisphosphate [cytoplasm]

3932. Formyl-N-Acetyl-5-Methoxykynurenamine Diffusion, Cytosol
   Formyl-N-Acetyl-5-Methoxykynurenamine [cytoplasm] => Formyl-N-Acetyl-5-Methoxykynurenamine [extracellular]

3933. Formyl-N-Acetyl-5-Methoxykynurenamine Diffusion, Cytosol (reversible)
   Formyl-N-Acetyl-5-Methoxykynurenamine [extracellular] => Formyl-N-Acetyl-5-Methoxykynurenamine [cytoplasm]

3934. Transport of N-Formimidoyl-L-Glutamate
   N-Formimidoyl-L-Glutamate [cytoplasm] => N-Formimidoyl-L-Glutamate [extracellular]

3935. Transport of N-Formimidoyl-L-Glutamate (reversible)
   N-Formimidoyl-L-Glutamate [extracellular] => N-Formimidoyl-L-Glutamate [cytoplasm]

3936. D-fructose transport in via uniport
   D-Fructose [extracellular] + 161.618 prot_Q2TK25 [cytoplasm] => D-Fructose [cytoplasm]
   Genes: Slc2a8
   MetaNetX MNXR99663

3937. D-fructose transport in via uniport (reversible)
   D-Fructose [cytoplasm] + 161.618 prot_Q2TK25 [cytoplasm] => D-Fructose [extracellular]
   Genes: Slc2a8
   MetaNetX MNXR99663

3938. D-fructose transport in via uniport
   D-Fructose [extracellular] + 0.477685 prot_E9PXR7 [cytoplasm] => D-Fructose [cytoplasm]
   Genes: Slc2a2
   MetaNetX MNXR99663

3939. D-fructose transport in via uniport (reversible)
   D-Fructose [cytoplasm] + 0.477685 prot_E9PXR7 [cytoplasm] => D-Fructose [extracellular]
   Genes: Slc2a2
   MetaNetX MNXR99663

3940. D-fructose transport in via uniport
   D-Fructose [extracellular] + 2.36171 prot_B1ARZ3 [cytoplasm] => D-Fructose [cytoplasm]
   Genes: Slc2a7
   MetaNetX MNXR99663

3941. D-fructose transport in via uniport (reversible)
   D-Fructose [cytoplasm] + 2.36171 prot_B1ARZ3 [cytoplasm] => D-Fructose [extracellular]
   Genes: Slc2a7
   MetaNetX MNXR99663

3942. D-fructose transport in via uniport
   D-Fructose [extracellular] + 1.57894 prot_Q9WV38 [cytoplasm] => D-Fructose [cytoplasm]
   Genes: Slc2a5
   MetaNetX MNXR99663

3943. D-fructose transport in via uniport (reversible)
   D-Fructose [cytoplasm] + 1.57894 prot_Q9WV38 [cytoplasm] => D-Fructose [extracellular]
   Genes: Slc2a5
   MetaNetX MNXR99663

3944. D-fructose transport  via sodium cotransport
   D-Fructose [extracellular] + Sodium [extracellular] + 1.75714 prot_F6UXY4 [cytoplasm] => D-Fructose [cytoplasm] + Sodium [cytoplasm]
   Genes: Slc5a10
   MetaNetX MNXR99665

3945. D-fructose transport  via sodium cotransport (reversible)
   D-Fructose [cytoplasm] + Sodium [cytoplasm] + 1.75714 prot_F6UXY4 [cytoplasm] => D-Fructose [extracellular] + Sodium [extracellular]
   Genes: Slc5a10
   MetaNetX MNXR99665

3946. D-fructose transport  via sodium cotransport
   D-Fructose [extracellular] + Sodium [extracellular] + 0.829797 prot_Q8VDT1 [cytoplasm] => D-Fructose [cytoplasm] + Sodium [cytoplasm]
   Genes: Slc5a9
   MetaNetX MNXR99665

3947. D-fructose transport  via sodium cotransport (reversible)
   D-Fructose [cytoplasm] + Sodium [cytoplasm] + 0.829797 prot_Q8VDT1 [cytoplasm] => D-Fructose [extracellular] + Sodium [extracellular]
   Genes: Slc5a9
   MetaNetX MNXR99665

3948. Blood group intracellular transport
   Iii3Fuc-Nlc6Cer [extracellular] => Iii3Fuc-Nlc6Cer [cytoplasm]
   MetaNetX MNXR99674

3949. Blood group intracellular transport (reversible)
   Iii3Fuc-Nlc6Cer [cytoplasm] => Iii3Fuc-Nlc6Cer [extracellular]
   MetaNetX MNXR99674

3950. Blood group intracellular transport
   Lea Glycolipid [extracellular] => Lea Glycolipid [cytoplasm]
   MetaNetX MNXR99676

3951. Blood group intracellular transport (reversible)
   Lea Glycolipid [cytoplasm] => Lea Glycolipid [extracellular]
   MetaNetX MNXR99676

3952. Blood group intracellular transport
   (Gal)2 (GalNac)1 (Glc)1 (GlcNac)1 (LFuc)2 (Cer)1 [extracellular] => (Gal)2 (GalNac)1 (Glc)1 (GlcNac)1 (LFuc)2 (Cer)1 [cytoplasm]
   MetaNetX MNXR99678

3953. Blood group intracellular transport (reversible)
   (Gal)2 (GalNac)1 (Glc)1 (GlcNac)1 (LFuc)2 (Cer)1 [cytoplasm] => (Gal)2 (GalNac)1 (Glc)1 (GlcNac)1 (LFuc)2 (Cer)1 [extracellular]
   MetaNetX MNXR99678

3954. Blood group intracellular transport
   Iv3-A-Neuac,Iii3-A-Fuc-Nlc4Cer [extracellular] => Iv3-A-Neuac,Iii3-A-Fuc-Nlc4Cer [cytoplasm]
   MetaNetX MNXR99680

3955. Blood group intracellular transport (reversible)
   Iv3-A-Neuac,Iii3-A-Fuc-Nlc4Cer [cytoplasm] => Iv3-A-Neuac,Iii3-A-Fuc-Nlc4Cer [extracellular]
   MetaNetX MNXR99680

3956. Blood group intracellular transport
   Iv3-A-Neu5Ac,Iii4-A-Fuc-Lc4Cer [extracellular] => Iv3-A-Neu5Ac,Iii4-A-Fuc-Lc4Cer [cytoplasm]
   MetaNetX MNXR99682

3957. Blood group intracellular transport (reversible)
   Iv3-A-Neu5Ac,Iii4-A-Fuc-Lc4Cer [cytoplasm] => Iv3-A-Neu5Ac,Iii4-A-Fuc-Lc4Cer [extracellular]
   MetaNetX MNXR99682

3958. Blood group intracellular transport
   Ley Glycolipid [extracellular] => Ley Glycolipid [cytoplasm]
   MetaNetX MNXR99686

3959. Blood group intracellular transport (reversible)
   Ley Glycolipid [cytoplasm] => Ley Glycolipid [extracellular]
   MetaNetX MNXR99686

3960. Blood group intracellular transport
   V3Fuc,Iii3Fuc-Nlc6Cer [extracellular] => V3Fuc,Iii3Fuc-Nlc6Cer [cytoplasm]
   MetaNetX MNXR99688

3961. Blood group intracellular transport (reversible)
   V3Fuc,Iii3Fuc-Nlc6Cer [cytoplasm] => V3Fuc,Iii3Fuc-Nlc6Cer [extracellular]
   MetaNetX MNXR99688

3962. Blood group intracellular transport
   (Gal)4 (Glc)1 (GlcNac)3 (LFuc)3 (Cer)1 [extracellular] => (Gal)4 (Glc)1 (GlcNac)3 (LFuc)3 (Cer)1 [cytoplasm]
   MetaNetX MNXR99690

3963. Blood group intracellular transport (reversible)
   (Gal)4 (Glc)1 (GlcNac)3 (LFuc)3 (Cer)1 [cytoplasm] => (Gal)4 (Glc)1 (GlcNac)3 (LFuc)3 (Cer)1 [extracellular]
   MetaNetX MNXR99690

3964. Blood group intracellular transport
   (Gal)3 (Glc)1 (GlcNac)2 (LFuc)3 (Cer)1 [extracellular] => (Gal)3 (Glc)1 (GlcNac)2 (LFuc)3 (Cer)1 [cytoplasm]
   MetaNetX MNXR99692

3965. Blood group intracellular transport (reversible)
   (Gal)3 (Glc)1 (GlcNac)2 (LFuc)3 (Cer)1 [cytoplasm] => (Gal)3 (Glc)1 (GlcNac)2 (LFuc)3 (Cer)1 [extracellular]
   MetaNetX MNXR99692

3966. Blood group intracellular transport
   Leb Glycolipid [extracellular] => Leb Glycolipid [cytoplasm]
   MetaNetX MNXR99694

3967. Blood group intracellular transport (reversible)
   Leb Glycolipid [cytoplasm] => Leb Glycolipid [extracellular]
   MetaNetX MNXR99694

3968. Blood group intracellular transport
   Lacto-N-Fucopentaosyl Iii Ceramide [extracellular] => Lacto-N-Fucopentaosyl Iii Ceramide [cytoplasm]
   MetaNetX MNXR99696

3969. Blood group intracellular transport (reversible)
   Lacto-N-Fucopentaosyl Iii Ceramide [cytoplasm] => Lacto-N-Fucopentaosyl Iii Ceramide [extracellular]
   MetaNetX MNXR99696

3970. Blood group intracellular transport
   (Gal)3 (Glc)1 (GlcNac)1 (LFuc)2 (Cer)1 [extracellular] => (Gal)3 (Glc)1 (GlcNac)1 (LFuc)2 (Cer)1 [cytoplasm]
   MetaNetX MNXR99698

3971. Blood group intracellular transport (reversible)
   (Gal)3 (Glc)1 (GlcNac)1 (LFuc)2 (Cer)1 [cytoplasm] => (Gal)3 (Glc)1 (GlcNac)1 (LFuc)2 (Cer)1 [extracellular]
   MetaNetX MNXR99698

3972. Transport of Fucosyl Galactosylgloboside
   Fucosyl Galactosylgloboside [cytoplasm] => Fucosyl Galactosylgloboside [extracellular]
   MetaNetX MNXR99700

3973. Transport of Fucosyl Galactosylgloboside (reversible)
   Fucosyl Galactosylgloboside [extracellular] => Fucosyl Galactosylgloboside [cytoplasm]
   MetaNetX MNXR99700

3974. Fumarate transport via diffusion (reversible)
   Fumarate [extracellular] => Fumarate [cytoplasm]
   MetaNetX MNXR99715

3975. Fumarate transport via diffusion (reversible) (reversible)
   Fumarate [cytoplasm] => Fumarate [extracellular]
   MetaNetX MNXR99715

3976. Glycero 3 phosphocholine transport  extracellular to cytosol
   Glycerophosphocholine [extracellular] => Glycerophosphocholine [cytoplasm]
   Rhea 32911, 32912; MetaNetX MNXR99874

3977. Glycero 3 phosphocholine transport  extracellular to cytosol (reversible)
   Glycerophosphocholine [cytoplasm] => Glycerophosphocholine [extracellular]
   Rhea 32911, 32912; MetaNetX MNXR99874

3978. Transport of Gal-GlcNac-Gal Globoside
   Gal-GlcNac-Gal Globoside [cytoplasm] => Gal-GlcNac-Gal Globoside [extracellular]
   MetaNetX MNXR99929

3979. Transport of Gal-GlcNac-Gal Globoside (reversible)
   Gal-GlcNac-Gal Globoside [extracellular] => Gal-GlcNac-Gal Globoside [cytoplasm]
   MetaNetX MNXR99929

3980. Galactosamine Import
   D-Galactosamine [extracellular] => D-Galactosamine [cytoplasm]

3981. Galactosamine Import (reversible)
   D-Galactosamine [cytoplasm] => D-Galactosamine [extracellular]

3982. Blood group intracellular transport
   (Gal)3 (Glc)1 (GlcNac)1 (LFuc)1 (Cer)1 [extracellular] => (Gal)3 (Glc)1 (GlcNac)1 (LFuc)1 (Cer)1 [cytoplasm]
   MetaNetX MNXR99966

3983. Blood group intracellular transport (reversible)
   (Gal)3 (Glc)1 (GlcNac)1 (LFuc)1 (Cer)1 [cytoplasm] => (Gal)3 (Glc)1 (GlcNac)1 (LFuc)1 (Cer)1 [extracellular]
   MetaNetX MNXR99966

3984. Blood group intracellular transport
   (Gal)4 (Glc)1 (GlcNac)2 (LFuc)1 (Cer)1 [extracellular] => (Gal)4 (Glc)1 (GlcNac)2 (LFuc)1 (Cer)1 [cytoplasm]
   MetaNetX MNXR99968

3985. Blood group intracellular transport (reversible)
   (Gal)4 (Glc)1 (GlcNac)2 (LFuc)1 (Cer)1 [cytoplasm] => (Gal)4 (Glc)1 (GlcNac)2 (LFuc)1 (Cer)1 [extracellular]
   MetaNetX MNXR99968

3986. Blood group intracellular transport
   (Gal)6 (Glc)1 (GlcNac)3 (LFuc)2 (Cer)1 [extracellular] => (Gal)6 (Glc)1 (GlcNac)3 (LFuc)2 (Cer)1 [cytoplasm]
   MetaNetX MNXR99970

3987. Blood group intracellular transport (reversible)
   (Gal)6 (Glc)1 (GlcNac)3 (LFuc)2 (Cer)1 [cytoplasm] => (Gal)6 (Glc)1 (GlcNac)3 (LFuc)2 (Cer)1 [extracellular]
   MetaNetX MNXR99970

3988. Transport of Gal-Gal-Gal-Gal-Gal-Glc-Cer
   Gal-Gal-Gal-Gal-Gal-Glc-Cer [cytoplasm] => Gal-Gal-Gal-Gal-Gal-Glc-Cer [extracellular]
   MetaNetX MNXR99972

3989. Transport of Gal-Gal-Gal-Gal-Gal-Glc-Cer (reversible)
   Gal-Gal-Gal-Gal-Gal-Glc-Cer [extracellular] => Gal-Gal-Gal-Gal-Gal-Glc-Cer [cytoplasm]
   MetaNetX MNXR99972

3990. Lactosylceramide Endocytosis
   Galactosyl Glucosyl Ceramide [extracellular] => Galactosyl Glucosyl Ceramide [Golgi]

3991. Lactosylceramide Endocytosis
   Galactosyl Glucosyl Ceramide [extracellular] => Galactosyl Glucosyl Ceramide [lysosome]

3992. Transport of D-Galactose from extracellular space to cytosol of mucosal cells in small intestine
   Adenosine Triphosphate [cytoplasm] + D-Galactose [extracellular] + Water [cytoplasm] + 2 Sodium [extracellular] + 0.955397 prot_O70122 [cytoplasm] => Adenosine Diphosphate [cytoplasm] + D-Galactose [cytoplasm] + Proton [cytoplasm] + 2 Sodium [cytoplasm] + Orthophosphate [cytoplasm]
   Genes: Slc5a1
   MetaNetX MNXR100011

3993. Galactose transport (uniport) (reversible)
   D-Galactose [cytoplasm] + 45.4551 prot_Q2TK25 [cytoplasm] => D-Galactose [extracellular]
   Genes: Slc2a8
   Rhea 34915, 34916; MetaNetX MNXR100025

3994. Galactose transport (uniport)
   D-Galactose [extracellular] + 45.4551 prot_Q2TK25 [cytoplasm] => D-Galactose [cytoplasm]
   Genes: Slc2a8
   Rhea 34915, 34916; MetaNetX MNXR100025

3995. Galactose transport (uniport) (reversible)
   D-Galactose [cytoplasm] + 24.9264 prot_Q8BTM5 [cytoplasm] => D-Galactose [extracellular]
   Genes: Slc2a1
   Rhea 34915, 34916; MetaNetX MNXR100025

3996. Galactose transport (uniport)
   D-Galactose [extracellular] + 24.9264 prot_Q8BTM5 [cytoplasm] => D-Galactose [cytoplasm]
   Genes: Slc2a1
   Rhea 34915, 34916; MetaNetX MNXR100025

3997. Galactose transport (uniport) (reversible)
   D-Galactose [cytoplasm] + 1.70251 prot_Q61607 [cytoplasm] => D-Galactose [extracellular]
   Genes: Slc2a3
   Rhea 34915, 34916; MetaNetX MNXR100025

3998. Galactose transport (uniport)
   D-Galactose [extracellular] + 1.70251 prot_Q61607 [cytoplasm] => D-Galactose [cytoplasm]
   Genes: Slc2a3
   Rhea 34915, 34916; MetaNetX MNXR100025

3999. Galactose transport (uniport) (reversible)
   D-Galactose [cytoplasm] + 1.37571 prot_E9PXR7 [cytoplasm] => D-Galactose [extracellular]
   Genes: Slc2a2
   Rhea 34915, 34916; MetaNetX MNXR100025

4000. Galactose transport (uniport)
   D-Galactose [extracellular] + 1.37571 prot_E9PXR7 [cytoplasm] => D-Galactose [cytoplasm]
   Genes: Slc2a2
   Rhea 34915, 34916; MetaNetX MNXR100025

4001. Galactose transport (uniport) (reversible)
   D-Galactose [cytoplasm] + 49.6412 prot_A2A4V1 [cytoplasm] => D-Galactose [extracellular]
   Genes: Slc2a10
   Rhea 34915, 34916; MetaNetX MNXR100025

4002. Galactose transport (uniport)
   D-Galactose [extracellular] + 49.6412 prot_A2A4V1 [cytoplasm] => D-Galactose [cytoplasm]
   Genes: Slc2a10
   Rhea 34915, 34916; MetaNetX MNXR100025

4003. D-galactose transport  via proton symport (reversible)
   D-Galactose [cytoplasm] + 2 Proton [cytoplasm] + 0.955397 prot_O70122 [cytoplasm] => D-Galactose [extracellular] + 2 Proton [extracellular]
   Genes: Slc5a1
   MetaNetX MNXR100027

4004. D-galactose transport  via proton symport
   D-Galactose [extracellular] + 2 Proton [extracellular] + 0.955397 prot_O70122 [cytoplasm] => D-Galactose [cytoplasm] + 2 Proton [cytoplasm]
   Genes: Slc5a1
   MetaNetX MNXR100027

4005. Galactose transport via sodium symport (reversible)
   D-Galactose [cytoplasm] + Sodium [cytoplasm] + 4.57086 prot_Q923I7 [cytoplasm] => D-Galactose [extracellular] + Sodium [extracellular]
   Genes: Slc5a2
   MetaNetX MNXR100028

4006. Galactose transport via sodium symport
   D-Galactose [extracellular] + 2 Sodium [extracellular] + 0.955397 prot_O70122 [cytoplasm] => D-Galactose [cytoplasm] + 2 Sodium [cytoplasm]
   Genes: Slc5a1
   MetaNetX MNXR100029

4007. Galactose transport via sodium symport (reversible)
   D-Galactose [cytoplasm] + Sodium [cytoplasm] + 1.34493 prot_Q8VDT1 [cytoplasm] => D-Galactose [extracellular] + Sodium [extracellular]
   Genes: Slc5a9
   MetaNetX MNXR100028

4008. Galactose transport via sodium symport
   D-Galactose [extracellular] + Sodium [extracellular] + 4.57086 prot_Q923I7 [cytoplasm] => D-Galactose [cytoplasm] + Sodium [cytoplasm]
   Genes: Slc5a2
   MetaNetX MNXR100028

4009. Galactose transport via sodium symport (reversible)
   D-Galactose [cytoplasm] + Sodium [cytoplasm] + 2.53174 prot_F6UXY4 [cytoplasm] => D-Galactose [extracellular] + Sodium [extracellular]
   Genes: Slc5a10
   MetaNetX MNXR100028

4010. Galactose transport via sodium symport
   D-Galactose [extracellular] + Sodium [extracellular] + 1.34493 prot_Q8VDT1 [cytoplasm] => D-Galactose [cytoplasm] + Sodium [cytoplasm]
   Genes: Slc5a9
   MetaNetX MNXR100028

4011. Galactose transport via sodium symport
   D-Galactose [extracellular] + Sodium [extracellular] + 2.53174 prot_F6UXY4 [cytoplasm] => D-Galactose [cytoplasm] + Sodium [cytoplasm]
   Genes: Slc5a10
   MetaNetX MNXR100028

4012. Transport of Galactitol
   Galactitol [cytoplasm] => Galactitol [extracellular]

4013. Transport of Galactitol (reversible)
   Galactitol [extracellular] => Galactitol [cytoplasm]

4014. Glucosamine transport (uniport)
   D-Glucosamine [extracellular] + 2.77362 prot_Q8BTM5 [cytoplasm] => D-Glucosamine [cytoplasm]
   Genes: Slc2a1
   MetaNetX MNXR100035

4015. Glucosamine transport (uniport) (reversible)
   D-Glucosamine [cytoplasm] + 2.77362 prot_Q8BTM5 [cytoplasm] => D-Glucosamine [extracellular]
   Genes: Slc2a1
   MetaNetX MNXR100035

4016. Glucosamine transport (uniport)
   D-Glucosamine [extracellular] + 0.00556535 prot_A0A0G2JDD0 [cytoplasm] => D-Glucosamine [cytoplasm]
   Genes: Slc2a4
   MetaNetX MNXR100035

4017. Glucosamine transport (uniport) (reversible)
   D-Glucosamine [cytoplasm] + 0.00556535 prot_A0A0G2JDD0 [cytoplasm] => D-Glucosamine [extracellular]
   Genes: Slc2a4
   MetaNetX MNXR100035

4018. Glucosamine transport (uniport)
   D-Glucosamine [extracellular] + 0.288195 prot_E9PXR7 [cytoplasm] => D-Glucosamine [cytoplasm]
   Genes: Slc2a2
   MetaNetX MNXR100035

4019. Glucosamine transport (uniport) (reversible)
   D-Glucosamine [cytoplasm] + 0.288195 prot_E9PXR7 [cytoplasm] => D-Glucosamine [extracellular]
   Genes: Slc2a2
   MetaNetX MNXR100035

4020. Globoside transport
   Globoside [cytoplasm] => Globoside [extracellular]
   MetaNetX MNXR100058

4021. Globoside transport (reversible)
   Globoside [extracellular] => Globoside [cytoplasm]
   MetaNetX MNXR100058

4022. Gd1b2 hs transport
   Gd1Beta [cytoplasm] => Gd1Beta [extracellular]
   MetaNetX MNXR100079

4023. Gd1b2 hs transport (reversible)
   Gd1Beta [extracellular] => Gd1Beta [cytoplasm]
   MetaNetX MNXR100079

4024. Gd1c hs  transport
   Gd1C [cytoplasm] => Gd1C [extracellular]
   MetaNetX MNXR100081

4025. Gd1c hs  transport (reversible)
   Gd1C [extracellular] => Gd1C [cytoplasm]
   MetaNetX MNXR100081

4026. Assumed Passive Diffusion into Extracellular Space
   D-Gluconate [cytoplasm] => D-Gluconate [extracellular]

4027. Assumed Passive Diffusion into Extracellular Space (reversible)
   D-Gluconate [extracellular] => D-Gluconate [cytoplasm]

4028. Transport by Glut-5 Transporter into Extracellular Space
   D-Glucarate [extracellular] + 0.503638 prot_Q9WV38 [cytoplasm] => D-Glucarate [cytoplasm]
   Genes: Slc2a5

4029. Transport by Glut-5 Transporter into Extracellular Space (reversible)
   D-Glucarate [cytoplasm] + 0.503638 prot_Q9WV38 [cytoplasm] => D-Glucarate [extracellular]
   Genes: Slc2a5

4030. Transport of D-Glucuronate
   D-Glucuronate [extracellular] => D-Glucuronate [cytoplasm]

4031. Transport of D-Glucuronate (reversible)
   D-Glucuronate [cytoplasm] => D-Glucuronate [extracellular]

4032. Transport of GlnAsnGln, Extracellular
   Glutaminyl-Asparaginyl-Glutamine [extracellular] + Proton [extracellular] + 1.96396 prot_Q14BA3 [cytoplasm] => Glutaminyl-Asparaginyl-Glutamine [cytoplasm] + Proton [cytoplasm]
   Genes: Slc15a1

4033. Transport of GlnAsnGln, Extracellular (reversible)
   Glutaminyl-Asparaginyl-Glutamine [cytoplasm] + Proton [cytoplasm] + 1.96396 prot_Q14BA3 [cytoplasm] => Glutaminyl-Asparaginyl-Glutamine [extracellular] + Proton [extracellular]
   Genes: Slc15a1

4034. Transport of GlnAsnGln, Extracellular
   Glutaminyl-Asparaginyl-Glutamine [extracellular] + Proton [extracellular] + 0.150004 prot_Q8VEK9 [cytoplasm] => Glutaminyl-Asparaginyl-Glutamine [cytoplasm] + Proton [cytoplasm]
   Genes: Slc15a2

4035. Transport of GlnAsnGln, Extracellular (reversible)
   Glutaminyl-Asparaginyl-Glutamine [cytoplasm] + Proton [cytoplasm] + 0.150004 prot_Q8VEK9 [cytoplasm] => Glutaminyl-Asparaginyl-Glutamine [extracellular] + Proton [extracellular]
   Genes: Slc15a2

4036. Transport of GlnHisHis, Extracellular
   Glutaminyl-Histidyl-Histidine [extracellular] + Proton [extracellular] + 6.04367 prot_Q14BA3 [cytoplasm] => Glutaminyl-Histidyl-Histidine [cytoplasm] + Proton [cytoplasm]
   Genes: Slc15a1

4037. Transport of GlnHisHis, Extracellular (reversible)
   Glutaminyl-Histidyl-Histidine [cytoplasm] + Proton [cytoplasm] + 6.04367 prot_Q14BA3 [cytoplasm] => Glutaminyl-Histidyl-Histidine [extracellular] + Proton [extracellular]
   Genes: Slc15a1

4038. Transport of GlnHisHis, Extracellular
   Glutaminyl-Histidyl-Histidine [extracellular] + Proton [extracellular] + 0.296488 prot_Q8VEK9 [cytoplasm] => Glutaminyl-Histidyl-Histidine [cytoplasm] + Proton [cytoplasm]
   Genes: Slc15a2

4039. Transport of GlnHisHis, Extracellular (reversible)
   Glutaminyl-Histidyl-Histidine [cytoplasm] + Proton [cytoplasm] + 0.296488 prot_Q8VEK9 [cytoplasm] => Glutaminyl-Histidyl-Histidine [extracellular] + Proton [extracellular]
   Genes: Slc15a2

4040. Transport of GlnHisLys, Extracellular
   Glutaminyl-Histidyl-Lysine [extracellular] + Proton [extracellular] + 3.05556 prot_Q14BA3 [cytoplasm] => Glutaminyl-Histidyl-Lysine [cytoplasm] + Proton [cytoplasm]
   Genes: Slc15a1

4041. Transport of GlnHisLys, Extracellular (reversible)
   Glutaminyl-Histidyl-Lysine [cytoplasm] + Proton [cytoplasm] + 3.05556 prot_Q14BA3 [cytoplasm] => Glutaminyl-Histidyl-Lysine [extracellular] + Proton [extracellular]
   Genes: Slc15a1

4042. Transport of GlnHisLys, Extracellular
   Glutaminyl-Histidyl-Lysine [extracellular] + Proton [extracellular] + 0.163925 prot_Q8VEK9 [cytoplasm] => Glutaminyl-Histidyl-Lysine [cytoplasm] + Proton [cytoplasm]
   Genes: Slc15a2

4043. Transport of GlnHisLys, Extracellular (reversible)
   Glutaminyl-Histidyl-Lysine [cytoplasm] + Proton [cytoplasm] + 0.163925 prot_Q8VEK9 [cytoplasm] => Glutaminyl-Histidyl-Lysine [extracellular] + Proton [extracellular]
   Genes: Slc15a2

4044. Transport of GlnLysLys, Extracellular
   Glutaminyl-Lysyl-Lysine [extracellular] + Proton [extracellular] + 2.85788 prot_Q14BA3 [cytoplasm] => Glutaminyl-Lysyl-Lysine [cytoplasm] + Proton [cytoplasm]
   Genes: Slc15a1

4045. Transport of GlnLysLys, Extracellular (reversible)
   Glutaminyl-Lysyl-Lysine [cytoplasm] + Proton [cytoplasm] + 2.85788 prot_Q14BA3 [cytoplasm] => Glutaminyl-Lysyl-Lysine [extracellular] + Proton [extracellular]
   Genes: Slc15a1

4046. Transport of GlnLysLys, Extracellular
   Glutaminyl-Lysyl-Lysine [extracellular] + Proton [extracellular] + 0.234655 prot_Q8VEK9 [cytoplasm] => Glutaminyl-Lysyl-Lysine [cytoplasm] + Proton [cytoplasm]
   Genes: Slc15a2

4047. Transport of GlnLysLys, Extracellular (reversible)
   Glutaminyl-Lysyl-Lysine [cytoplasm] + Proton [cytoplasm] + 0.234655 prot_Q8VEK9 [cytoplasm] => Glutaminyl-Lysyl-Lysine [extracellular] + Proton [extracellular]
   Genes: Slc15a2

4048. Transport of GlnLysTrp, Extracellular
   Glutaminyl-Lysyl-Tryptophan [extracellular] + Proton [extracellular] + 3.97119 prot_Q14BA3 [cytoplasm] => Glutaminyl-Lysyl-Tryptophan [cytoplasm] + Proton [cytoplasm]
   Genes: Slc15a1

4049. Transport of GlnLysTrp, Extracellular (reversible)
   Glutaminyl-Lysyl-Tryptophan [cytoplasm] + Proton [cytoplasm] + 3.97119 prot_Q14BA3 [cytoplasm] => Glutaminyl-Lysyl-Tryptophan [extracellular] + Proton [extracellular]
   Genes: Slc15a1

4050. Transport of GlnLysTrp, Extracellular
   Glutaminyl-Lysyl-Tryptophan [extracellular] + Proton [extracellular] + 0.4008 prot_Q8VEK9 [cytoplasm] => Glutaminyl-Lysyl-Tryptophan [cytoplasm] + Proton [cytoplasm]
   Genes: Slc15a2

4051. Transport of GlnLysTrp, Extracellular (reversible)
   Glutaminyl-Lysyl-Tryptophan [cytoplasm] + Proton [cytoplasm] + 0.4008 prot_Q8VEK9 [cytoplasm] => Glutaminyl-Lysyl-Tryptophan [extracellular] + Proton [extracellular]
   Genes: Slc15a2

4052. Transport of GlnProGlu, Extracellular
   Glutaminyl-Prolyl-Glutamate [extracellular] + Proton [extracellular] + 2.34673 prot_Q14BA3 [cytoplasm] => Glutaminyl-Prolyl-Glutamate [cytoplasm] + Proton [cytoplasm]
   Genes: Slc15a1

4053. Transport of GlnProGlu, Extracellular (reversible)
   Glutaminyl-Prolyl-Glutamate [cytoplasm] + Proton [cytoplasm] + 2.34673 prot_Q14BA3 [cytoplasm] => Glutaminyl-Prolyl-Glutamate [extracellular] + Proton [extracellular]
   Genes: Slc15a1

4054. Transport of GlnProGlu, Extracellular
   Glutaminyl-Prolyl-Glutamate [extracellular] + Proton [extracellular] + 0.81107 prot_Q8VEK9 [cytoplasm] => Glutaminyl-Prolyl-Glutamate [cytoplasm] + Proton [cytoplasm]
   Genes: Slc15a2

4055. Transport of GlnProGlu, Extracellular (reversible)
   Glutaminyl-Prolyl-Glutamate [cytoplasm] + Proton [cytoplasm] + 0.81107 prot_Q8VEK9 [cytoplasm] => Glutaminyl-Prolyl-Glutamate [extracellular] + Proton [extracellular]
   Genes: Slc15a2

4056. Transport of GlnTrpGlu, Extracellular
   Glutaminyl-Tryptophanyl-Glutamate [extracellular] + Proton [extracellular] + 2.34673 prot_Q14BA3 [cytoplasm] => Glutaminyl-Tryptophanyl-Glutamate [cytoplasm] + Proton [cytoplasm]
   Genes: Slc15a1

4057. Transport of GlnTrpGlu, Extracellular (reversible)
   Glutaminyl-Tryptophanyl-Glutamate [cytoplasm] + Proton [cytoplasm] + 2.34673 prot_Q14BA3 [cytoplasm] => Glutaminyl-Tryptophanyl-Glutamate [extracellular] + Proton [extracellular]
   Genes: Slc15a1

4058. Transport of GlnTrpGlu, Extracellular
   Glutaminyl-Tryptophanyl-Glutamate [extracellular] + Proton [extracellular] + 0.81107 prot_Q8VEK9 [cytoplasm] => Glutaminyl-Tryptophanyl-Glutamate [cytoplasm] + Proton [cytoplasm]
   Genes: Slc15a2

4059. Transport of GlnTrpGlu, Extracellular (reversible)
   Glutaminyl-Tryptophanyl-Glutamate [cytoplasm] + Proton [cytoplasm] + 0.81107 prot_Q8VEK9 [cytoplasm] => Glutaminyl-Tryptophanyl-Glutamate [extracellular] + Proton [extracellular]
   Genes: Slc15a2

4060. Transport of GlntyrLeu, Extracellular
   Glutaminyl-Tyrosyl-Leucine [extracellular] + Proton [extracellular] + 1.89428 prot_Q14BA3 [cytoplasm] => Glutaminyl-Tyrosyl-Leucine [cytoplasm] + Proton [cytoplasm]
   Genes: Slc15a1

4061. Transport of GlntyrLeu, Extracellular (reversible)
   Glutaminyl-Tyrosyl-Leucine [cytoplasm] + Proton [cytoplasm] + 1.89428 prot_Q14BA3 [cytoplasm] => Glutaminyl-Tyrosyl-Leucine [extracellular] + Proton [extracellular]
   Genes: Slc15a1

4062. Transport of GlntyrLeu, Extracellular
   Glutaminyl-Tyrosyl-Leucine [extracellular] + Proton [extracellular] + 0.134397 prot_Q8VEK9 [cytoplasm] => Glutaminyl-Tyrosyl-Leucine [cytoplasm] + Proton [cytoplasm]
   Genes: Slc15a2

4063. Transport of GlntyrLeu, Extracellular (reversible)
   Glutaminyl-Tyrosyl-Leucine [cytoplasm] + Proton [cytoplasm] + 0.134397 prot_Q8VEK9 [cytoplasm] => Glutaminyl-Tyrosyl-Leucine [extracellular] + Proton [extracellular]
   Genes: Slc15a2

4064. Transport of GluArgLeu, Extracellular
   Glutaminyl-Arginyl-Leucine [extracellular] + Proton [extracellular] + 2.16002 prot_Q14BA3 [cytoplasm] => Glutaminyl-Arginyl-Leucine [cytoplasm] + Proton [cytoplasm]
   Genes: Slc15a1

4065. Transport of GluArgLeu, Extracellular (reversible)
   Glutaminyl-Arginyl-Leucine [cytoplasm] + Proton [cytoplasm] + 2.16002 prot_Q14BA3 [cytoplasm] => Glutaminyl-Arginyl-Leucine [extracellular] + Proton [extracellular]
   Genes: Slc15a1

4066. Transport of GluArgLeu, Extracellular
   Glutaminyl-Arginyl-Leucine [extracellular] + Proton [extracellular] + 0.20387 prot_Q8VEK9 [cytoplasm] => Glutaminyl-Arginyl-Leucine [cytoplasm] + Proton [cytoplasm]
   Genes: Slc15a2

4067. Transport of GluArgLeu, Extracellular (reversible)
   Glutaminyl-Arginyl-Leucine [cytoplasm] + Proton [cytoplasm] + 0.20387 prot_Q8VEK9 [cytoplasm] => Glutaminyl-Arginyl-Leucine [extracellular] + Proton [extracellular]
   Genes: Slc15a2

4068. Transport of GluAsnLeu, Extracellular
   Glutaminyl-Asparaginyl-Leucine [extracellular] + Proton [extracellular] + 2.11598 prot_Q14BA3 [cytoplasm] => Glutaminyl-Asparaginyl-Leucine [cytoplasm] + Proton [cytoplasm]
   Genes: Slc15a1

4069. Transport of GluAsnLeu, Extracellular (reversible)
   Glutaminyl-Asparaginyl-Leucine [cytoplasm] + Proton [cytoplasm] + 2.11598 prot_Q14BA3 [cytoplasm] => Glutaminyl-Asparaginyl-Leucine [extracellular] + Proton [extracellular]
   Genes: Slc15a1

4070. Transport of GluAsnLeu, Extracellular
   Glutaminyl-Asparaginyl-Leucine [extracellular] + Proton [extracellular] + 0.191814 prot_Q8VEK9 [cytoplasm] => Glutaminyl-Asparaginyl-Leucine [cytoplasm] + Proton [cytoplasm]
   Genes: Slc15a2

4071. Transport of GluAsnLeu, Extracellular (reversible)
   Glutaminyl-Asparaginyl-Leucine [cytoplasm] + Proton [cytoplasm] + 0.191814 prot_Q8VEK9 [cytoplasm] => Glutaminyl-Asparaginyl-Leucine [extracellular] + Proton [extracellular]
   Genes: Slc15a2

4072. Transport of GluGlu, Extracellular
   Glutamyl-Glutamate [extracellular] + Proton [extracellular] + 3.21795 prot_Q14BA3 [cytoplasm] => Glutamyl-Glutamate [cytoplasm] + Proton [cytoplasm]
   Genes: Slc15a1

4073. Transport of GluGlu, Extracellular (reversible)
   Glutamyl-Glutamate [cytoplasm] + Proton [cytoplasm] + 3.21795 prot_Q14BA3 [cytoplasm] => Glutamyl-Glutamate [extracellular] + Proton [extracellular]
   Genes: Slc15a1

4074. Transport of GluGlu, Extracellular
   Glutamyl-Glutamate [extracellular] + Proton [extracellular] + 0.153927 prot_Q8VEK9 [cytoplasm] => Glutamyl-Glutamate [cytoplasm] + Proton [cytoplasm]
   Genes: Slc15a2

4075. Transport of GluGlu, Extracellular (reversible)
   Glutamyl-Glutamate [cytoplasm] + Proton [cytoplasm] + 0.153927 prot_Q8VEK9 [cytoplasm] => Glutamyl-Glutamate [extracellular] + Proton [extracellular]
   Genes: Slc15a2

4076. Transport of GluIleLys, Extracellular
   Glutamyl-Isoleucyl-Lysine [extracellular] + Proton [extracellular] + 5.16228 prot_Q14BA3 [cytoplasm] => Glutamyl-Isoleucyl-Lysine [cytoplasm] + Proton [cytoplasm]
   Genes: Slc15a1

4077. Transport of GluIleLys, Extracellular (reversible)
   Glutamyl-Isoleucyl-Lysine [cytoplasm] + Proton [cytoplasm] + 5.16228 prot_Q14BA3 [cytoplasm] => Glutamyl-Isoleucyl-Lysine [extracellular] + Proton [extracellular]
   Genes: Slc15a1

4078. Transport of GluIleLys, Extracellular
   Glutamyl-Isoleucyl-Lysine [extracellular] + Proton [extracellular] + 0.481018 prot_Q8VEK9 [cytoplasm] => Glutamyl-Isoleucyl-Lysine [cytoplasm] + Proton [cytoplasm]
   Genes: Slc15a2

4079. Transport of GluIleLys, Extracellular (reversible)
   Glutamyl-Isoleucyl-Lysine [cytoplasm] + Proton [cytoplasm] + 0.481018 prot_Q8VEK9 [cytoplasm] => Glutamyl-Isoleucyl-Lysine [extracellular] + Proton [extracellular]
   Genes: Slc15a2

4080. Transport of GluLeu, Extracellular
   Glutamyl-Leucine [extracellular] + Proton [extracellular] + 3.06019 prot_Q14BA3 [cytoplasm] => Glutamyl-Leucine [cytoplasm] + Proton [cytoplasm]
   Genes: Slc15a1

4081. Transport of GluLeu, Extracellular (reversible)
   Glutamyl-Leucine [cytoplasm] + Proton [cytoplasm] + 3.06019 prot_Q14BA3 [cytoplasm] => Glutamyl-Leucine [extracellular] + Proton [extracellular]
   Genes: Slc15a1

4082. Transport of GluLeu, Extracellular
   Glutamyl-Leucine [extracellular] + Proton [extracellular] + 0.199484 prot_Q8VEK9 [cytoplasm] => Glutamyl-Leucine [cytoplasm] + Proton [cytoplasm]
   Genes: Slc15a2

4083. Transport of GluLeu, Extracellular (reversible)
   Glutamyl-Leucine [cytoplasm] + Proton [cytoplasm] + 0.199484 prot_Q8VEK9 [cytoplasm] => Glutamyl-Leucine [extracellular] + Proton [extracellular]
   Genes: Slc15a2

4084. Transport of GluMetHis, Extracellular
   Glutamyl-Methioninyl-Histidine [extracellular] + Proton [extracellular] + 2.34673 prot_Q14BA3 [cytoplasm] => Glutamyl-Methioninyl-Histidine [cytoplasm] + Proton [cytoplasm]
   Genes: Slc15a1

4085. Transport of GluMetHis, Extracellular (reversible)
   Glutamyl-Methioninyl-Histidine [cytoplasm] + Proton [cytoplasm] + 2.34673 prot_Q14BA3 [cytoplasm] => Glutamyl-Methioninyl-Histidine [extracellular] + Proton [extracellular]
   Genes: Slc15a1

4086. Transport of GluMetHis, Extracellular
   Glutamyl-Methioninyl-Histidine [extracellular] + Proton [extracellular] + 0.81107 prot_Q8VEK9 [cytoplasm] => Glutamyl-Methioninyl-Histidine [cytoplasm] + Proton [cytoplasm]
   Genes: Slc15a2

4087. Transport of GluMetHis, Extracellular (reversible)
   Glutamyl-Methioninyl-Histidine [cytoplasm] + Proton [cytoplasm] + 0.81107 prot_Q8VEK9 [cytoplasm] => Glutamyl-Methioninyl-Histidine [extracellular] + Proton [extracellular]
   Genes: Slc15a2

4088. Transport of GluMet, Extracellular
   Glutamyl-Methionine [extracellular] + Proton [extracellular] + 2.4479 prot_Q14BA3 [cytoplasm] => Glutamyl-Methionine [cytoplasm] + Proton [cytoplasm]
   Genes: Slc15a1

4089. Transport of GluMet, Extracellular (reversible)
   Glutamyl-Methionine [cytoplasm] + Proton [cytoplasm] + 2.4479 prot_Q14BA3 [cytoplasm] => Glutamyl-Methionine [extracellular] + Proton [extracellular]
   Genes: Slc15a1

4090. Transport of GluMet, Extracellular
   Glutamyl-Methionine [extracellular] + Proton [extracellular] + 0.124786 prot_Q8VEK9 [cytoplasm] => Glutamyl-Methionine [cytoplasm] + Proton [cytoplasm]
   Genes: Slc15a2

4091. Transport of GluMet, Extracellular (reversible)
   Glutamyl-Methionine [cytoplasm] + Proton [cytoplasm] + 0.124786 prot_Q8VEK9 [cytoplasm] => Glutamyl-Methionine [extracellular] + Proton [extracellular]
   Genes: Slc15a2

4092. Vesicle Transport of Glucosylceramide from Golgi to Extracellular
   D-Glucosyl-N-Acylsphingosine [Golgi] => D-Glucosyl-N-Acylsphingosine [extracellular]

4093. Endocytosis of Glucosylceramide
   Adenosine Triphosphate [Golgi] + D-Glucosyl-N-Acylsphingosine [extracellular] + Water [Golgi] => Adenosine Diphosphate [Golgi] + D-Glucosyl-N-Acylsphingosine [Golgi] + Proton [Golgi] + Orthophosphate [Golgi]

4094. Endocytosis of Glucosylceramide
   Adenosine Triphosphate [lysosome] + D-Glucosyl-N-Acylsphingosine [extracellular] + Water [lysosome] => Adenosine Diphosphate [lysosome] + D-Glucosyl-N-Acylsphingosine [lysosome] + Proton [lysosome] + Orthophosphate [lysosome]

4095. HMR 0770 (reversible)
   D-Glucosyl-N-Acylsphingosine [extracellular] + 0.605674 prot_D3Z1H8 [cytoplasm] => D-Glucosyl-N-Acylsphingosine [cytoplasm]
   Genes: Gltp

4096. HMR 0770
   D-Glucosyl-N-Acylsphingosine [cytoplasm] + 0.605674 prot_D3Z1H8 [cytoplasm] => D-Glucosyl-N-Acylsphingosine [extracellular]
   Genes: Gltp

4097. Transport of GluThrLys, Extracellular
   Glutamyl-Threonyl-Lysine [extracellular] + Proton [extracellular] + 3.52567 prot_Q14BA3 [cytoplasm] => Glutamyl-Threonyl-Lysine [cytoplasm] + Proton [cytoplasm]
   Genes: Slc15a1

4098. Transport of GluThrLys, Extracellular (reversible)
   Glutamyl-Threonyl-Lysine [cytoplasm] + Proton [cytoplasm] + 3.52567 prot_Q14BA3 [cytoplasm] => Glutamyl-Threonyl-Lysine [extracellular] + Proton [extracellular]
   Genes: Slc15a1

4099. Transport of GluThrLys, Extracellular
   Glutamyl-Threonyl-Lysine [extracellular] + Proton [extracellular] + 0.230533 prot_Q8VEK9 [cytoplasm] => Glutamyl-Threonyl-Lysine [cytoplasm] + Proton [cytoplasm]
   Genes: Slc15a2

4100. Transport of GluThrLys, Extracellular (reversible)
   Glutamyl-Threonyl-Lysine [cytoplasm] + Proton [cytoplasm] + 0.230533 prot_Q8VEK9 [cytoplasm] => Glutamyl-Threonyl-Lysine [extracellular] + Proton [extracellular]
   Genes: Slc15a2

4101. Transport of GluThr, Extracellular
   Glutamyl-Threonine [extracellular] + Proton [extracellular] + 4.11101 prot_Q14BA3 [cytoplasm] => Glutamyl-Threonine [cytoplasm] + Proton [cytoplasm]
   Genes: Slc15a1

4102. Transport of GluThr, Extracellular (reversible)
   Glutamyl-Threonine [cytoplasm] + Proton [cytoplasm] + 4.11101 prot_Q14BA3 [cytoplasm] => Glutamyl-Threonine [extracellular] + Proton [extracellular]
   Genes: Slc15a1

4103. Transport of GluThr, Extracellular
   Glutamyl-Threonine [extracellular] + Proton [extracellular] + 0.29871 prot_Q8VEK9 [cytoplasm] => Glutamyl-Threonine [cytoplasm] + Proton [cytoplasm]
   Genes: Slc15a2

4104. Transport of GluThr, Extracellular (reversible)
   Glutamyl-Threonine [cytoplasm] + Proton [cytoplasm] + 0.29871 prot_Q8VEK9 [cytoplasm] => Glutamyl-Threonine [extracellular] + Proton [extracellular]
   Genes: Slc15a2